Pentose phosphate pathway in Coxiella burnetii Dugway 5J108-111
Subsystem of KBase model GCF_000017105.1, a genome-scale metabolic model of Coxiella burnetii Dugway 5J108-111. It holds 8 reactions and 8 genes.
The model file names no subsystems; reactions are grouped by the subsystem or pathway that their identifiers have in BiGG, VMH, KEGG or MetaCyc, so a group may be only a fragment of its pathway.

- ATP + 2-keto-3-deoxygluconate ⇌ ADP + H+ + 2-Keto-3-deoxy-6-phosphogluconate in the cytosol. ATP:2-dehydro-3-deoxy-D-gluconate 6-phosphotransferase (EC 2.7.1.178, 2.7.1.45), encoded by CBUD_RS06570. KEGG R01541.
- 2-Keto-3-deoxy-6-phosphogluconate ⇌ Pyruvate + Glyceraldehyde3-phosphate in the cytosol. 2-dehydro-3-deoxy-D-gluconate-6-phosphate D-glyceraldehyde-3-phosphate-lyase (EC 4.1.2.-, 4.1.2.14), encoded by CBUD_RS06845. KEGG R05605.
- Glyceraldehyde3-phosphate + Sedoheptulose7-phosphate ⇌ D-fructose-6-phosphate + D-Erythrose4-phosphate in the cytosol. sedoheptulose-7-phosphate:D-glyceraldehyde-3-phosphate glyceronetransferase (EC 2.2.1.2), encoded by CBUD_RS03465. KEGG R08575.
- deoxyribose-5-phosphate ⇌ Acetaldehyde + Glyceraldehyde3-phosphate in the cytosol. 2-deoxy-D-ribose-5-phosphate acetaldehyde-lyase (D-glyceraldehyde-3-phosphate-forming) (EC 4.1.2.4), encoded by CBUD_RS00690. KEGG R01066.
- Glyceraldehyde3-phosphate + Sedoheptulose7-phosphate ⇌ ribose-5-phosphate + D-Xylulose5-phosphate in the cytosol. Sedoheptulose-7-phosphate:D-glyceraldehyde-3-phosphate glycolaldehyde transferase (EC 2.2.1.1), encoded by CBUD_RS01125. KEGG R01641.
- ribose-5-phosphate ⇌ D-Ribulose5-phosphate in the cytosol. D-ribose-5-phosphate aldose-ketose-isomerase (EC 5.3.1.6), encoded by CBUD_RS00735. KEGG R01056.
- D-Ribulose5-phosphate ⇌ D-Xylulose5-phosphate in the cytosol. D-Ribulose-5-phosphate 3-epimerase (EC 5.1.3.1), encoded by CBUD_RS00515. KEGG R01529.
- ATP + ribose-5-phosphate ⇌ AMP + H+ + PRPP in the cytosol. ATP:D-ribose-5-phosphate diphosphotransferase (EC 2.7.6.1), encoded by CBUD_RS00300. KEGG R01049.

Genes: CBUD_RS06845, CBUD_RS00735, CBUD_RS06570, CBUD_RS00515, CBUD_RS03465, CBUD_RS00690, CBUD_RS00300, CBUD_RS01125